ROS detoxification in Escherichia coli O104 H4 str Ec11 6006
Subsystem of AGORA2 Escherichia coli O104 H4 str Ec11 6006, a genome-scale metabolic model of Escherichia coli O104 H4 str Ec11 6006, version 2.01. It holds 3 reactions and 9 genes.

reaction | equation | compartment | EC | gene rule | PMID
SPODM: Superoxide Dismutase | 2 proton + 2 superoxide → Hydrogen peroxide + O2 | cytosol | 1.15.1.1 | BAE67_RS11955 or (BAE67_RS24775 or WP_000007283.1) or BAE67_RS24725 or WP_001297064.1 or WP_001296937.1 | -
THIORDXi: hydrogen peroxide reductase (thioredoxin) | Hydrogen peroxide + Reduced thioredoxin → 2 Water + Oxidized thioredoxin | cytosol | 1.11.1.7 | BAE67_RS11285 | -
r0010: Hydrogen-Peroxide:Hydrogen-Peroxide Oxidoreductase Ec:1.11.1.6 | 2 Hydrogen peroxide → 2 Water + O2 | cytosol | 1.11.1.6 | (BAE67_RS25445 or BAE67_RS12165) or (BAE67_RS12165 or BAE67_RS25445) | -

Genes: BAE67_RS11955, BAE67_RS24775, WP_000007283.1, BAE67_RS24725, WP_001297064.1, WP_001296937.1, BAE67_RS11285, BAE67_RS25445, BAE67_RS12165